AGORA2 Salmonella enterica subsp enterica serovar Agona str 17 H 06: Aminosugar metabolism
Organism: Salmonella enterica subsp enterica serovar Agona str 17 H 06
20 reactions and 29 genes.

1. N-Acetylneuraminate lyase (ACNML), EC 4.1.3.3
   N-acetylneuraminate -> N-acetyl-D-mannosamine + Pyruvate  (cytosol)
   Genes: (WP_001029668.1 or SA17_RS12655) or (WP_001029668.1 or SA17_RS12655)

2. N-Acetyl-D-Mannosamine Kinase (AMANK), EC 2.7.1.60
   N-acetyl-D-mannosamine + ATP -> N-acetyl-D-mannosamine 6-phosphate(2-) + ADP + proton  (cytosol)
   Genes: SA17_RS12640 or WP_000208983.1

3. N-acetylmannosamine 6-phosphate epimerase (AMANAPEr), EC 5.1.3.9
   N-acetyl-D-mannosamine 6-phosphate(2-) <-> N-acetyl-D-glucosamine 6-phosphate(2-)  (cytosol)
   Genes: WP_000054439.1 or SA17_RS12645

4. Phosphoacetylglucosamine Mutase (ACGAMPM), EC 5.4.2.3
   N-acetyl-D-glucosamine 6-phosphate(2-) <-> N-Acetyl-D-glucosamine 1-phosphate  (cytosol)
   Genes: WP_000816454.1 or SA17_RS24195

5. UDP-N-Acetylglucosamine Diphosphorylase (UAGDP), EC 2.7.7.23
   N-Acetyl-D-glucosamine 1-phosphate + proton + UTP -> Diphosphate + UDP-N-acetyl-alpha-D-glucosamine(2-)  (cytosol)
   Genes: 1265613.3.4232_5_4.peg

6. UDP-N-acetylglucosamine 2-epimerase (UAG2E), EC 5.1.3.14
   UDP-N-acetyl-alpha-D-glucosamine(2-) <-> UDP-N-acetyl-D-mannosamine  (cytosol)
   Genes: SA17_RS25475

7. UDP-N-acetyl-D-mannosamine oxidoreductase (UACMAMO), EC 1.1.1.336
   Water + 2 Nicotinamide adenine dinucleotide + UDP-N-acetyl-D-mannosamine -> 3 proton + 2 Nicotinamide adenine dinucleotide - reduced + UDP-N-acetyl-D-mannosaminouronate  (cytosol)
   Genes: SA17_RS25480 or WP_000011233.1

8. UDP-N-acetyl-D-glucosamine 2-epimerase (Hydrolysis) (UAG2EMA), EC 3.2.1.183, 5.1.3.14, 5.1.3.7
   Water + UDP-N-acetyl-alpha-D-glucosamine(2-) <-> N-acetyl-D-mannosamine + proton + UDP  (cytosol)
   Genes: SA17_RS25475

9. N-Acetyl-D-mannosamine 6-phosphate hydrolase (AMAPH)
   N-acetyl-D-mannosamine + hydrogenphosphate <-> N-acetyl-D-mannosamine 6-phosphate(2-) + Water  (cytosol)
   Genes: WP_000830109.1

10. UDP-N-Acetylglucosamine 4-Epimerase (UAG4E), EC 5.1.3.7
   UDP-N-acetyl-alpha-D-glucosamine(2-) <-> UDP-N-acetyl-D-galactosamine(2-)  (cytosol)
   Genes: SA17_RS13670 or (WP_001265467.1 or SA17_RS22260 or SA17_RS13670)

11. UDP-N-acetylglucosamine acyltransferase (UAGAAT), EC 2.3.1.129
   (R)-3-Hydroxytetradecanoyl-[acyl-carrier protein] + UDP-N-acetyl-alpha-D-glucosamine(2-) <-> acyl carrier protein + UDP-3-O-(3-hydroxytetradecanoyl)-N-acetylglucosamine  (cytosol)
   Genes: WP_000565950.1 or SA17_RS26815

12. UDP-N-acetylglucosamine 1-carboxyvinyltransferase (EC 2.5.1.7) (UAGCVT_r)
   Phosphoenolpyruvate + UDP-N-acetyl-alpha-D-glucosamine(2-) <-> hydrogenphosphate + UDP-N-acetyl-3-O-(1-carboxyvinyl)-D-glucosamine  (cytosol)
   Genes: WP_000357288.1 or SA17_RS12500

13. N-Acetylglucosamine-6-Phosphate Deacetylase (AGDC), EC 3.5.1.25
   N-acetyl-D-glucosamine 6-phosphate(2-) + Water -> Acetate + D-Glucosamine 6-phosphate  (cytosol)
   Genes: WP_000271186.1 or SA17_RS28115

14. Glucosamine-6-Phosphate Deaminase (G6PDA), EC 3.5.99.6
   D-Glucosamine 6-phosphate + Water -> D-Fructose 6-phosphate + Ammonium  (cytosol)
   Genes: SA17_RS28110 or WP_001237059.1

15. Glutamine-Fructose-6-Phosphate Transaminase (GF6PTA), EC 2.6.1.16
   D-Fructose 6-phosphate + L-glutamine -> D-Glucosamine 6-phosphate + L-glutamate  (cytosol)
   Genes: 1265613.3.4233.peg

16. Hexosaminidase (AHEXASE3), EC 3.2.1.52
   N,N-diacetylchitobiose + Water <-> 2 N-acetyl-D-glucosamine  (cytosol)
   Genes: WP_000529340.1

17. N-Acetylglucosamine Kinase (ACGAMK), EC 2.7.1.59
   N-acetyl-D-glucosamine + ATP -> N-acetyl-D-glucosamine 6-phosphate(2-) + ADP + proton  (cytosol)

18. CDPglucose 4,6-hydro-lyase (CDPGHL), EC 4.2.1.45
   CDPglucose -> CDP-4-dehydro-6-deoxy-D-glucose + Water  (cytosol)
   Genes: SA17_RS22250 or (SA17_RS13740 or WP_001115217.1)

19. UDPglucosamine 4-epimerase (G4E)
   UDP-glucosamine <-> UDP-galactosamine  (cytosol)
   Genes: SA17_RS13670 or WP_001265467.1 or SA17_RS22260

20. Hexokinase (D-Glucosamine:ATP) (HEX10), EC 2.7.1.1, 2.7.1.8
   ATP + D-Glucosamine -> ADP + D-Glucosamine 6-phosphate + proton  (cytosol)

Genes: WP_000816454.1, SA17_RS24195, WP_001029668.1, SA17_RS12655, WP_000271186.1, SA17_RS28115, WP_000529340.1, WP_000054439.1, SA17_RS12645, SA17_RS12640, WP_000208983.1, WP_000830109.1, SA17_RS22250, SA17_RS13740, WP_001115217.1, SA17_RS13670, WP_001265467.1, SA17_RS22260, SA17_RS28110, WP_001237059.1, 1265613.3.4233.peg, SA17_RS25480, WP_000011233.1, SA17_RS25475, WP_000565950.1, SA17_RS26815, WP_000357288.1, SA17_RS12500, 1265613.3.4232_5_4.peg